L-leucine biosynthesis in an organism or community that the file does not name
Subsystem of output_orthofinder_from_ec042 (PaulineGHG/aucomana), a genome-scale metabolic model of an organism or community that the file does not name. It holds 5 reactions and 5 genes.

1. 2-isopropylmalate synthase (2-ISOPROPYLMALATESYN-RXN)
   3-methyl-2-oxobutanoate + H2O + acetyl-CoA => H+ + (2S)-2-isopropylmalate + CoA  (cytosol)
   Genes: SF0069

2. 3-isopropylmalate dehydratase (3-ISOPROPYLMALISOM-RXN)
   2-isopropylmaleate + H2O <=> (2S)-2-isopropylmalate  (cytosol)
   Genes: (SF0066) or (SF0067)

3. 3-isopropylmalate dehydrogenase (3-ISOPROPYLMALDEHYDROG-RXN)
   (2R,3S)-3-isopropylmalate + NAD+ => (2S)-2-isopropyl-3-oxosuccinate + NADH + H+  (cytosol)
   Genes: SF0068

4. branched-chain amino-acid aminotransferase (BRANCHED-CHAINAMINOTRANSFERLEU-RXN)
   L-leucine + 2-oxoglutarate <=> L-glutamate + 4-methyl-2-oxopentanoate  (cytosol)
   Genes: SF3845

5. 3-isopropylmalate dehydratase (RXN-8991)
   (2R,3S)-3-isopropylmalate <=> 2-isopropylmaleate + H2O  (cytosol)
   Genes: (SF0066) or (SF0067)

Genes: SF0069, SF0068, SF0066, SF0067, SF3845